A KEGG organism pathway
Organism: Azospirillum sp. TSH58 (Prokaryotes > Bacteria > Alphaproteobacteria > Azospirillum)
The steps and any description are KEGG's general ones. This genome's genes are matched to them by orthology.
Only part of this genome's gene assignments is listed here. (part 9 of 9)

[Further reactions]
* Glutathione <=> (5-L-Glutamyl)-L-amino acid. Glutathione + L-Amino acid <=> Cys-Gly + (5-L-Glutamyl)-L-amino acid (R01262, EC 2.3.2.2). Catalysed by gamma-glutamyltranspeptidase / glutathione hydrolase: ggt, TSH58p_14785, TSH58p_20780.
* Glutathione <=> R-S-Glutathione. RX + Glutathione <=> Halide + R-S-Glutathione (R03522, EC 2.5.1.18). Catalysed by glutathione S-transferase: TSH58p_05685, TSH58p_09720, TSH58p_13275, TSH58p_13415, TSH58p_21675, TSH58p_25815, TSH58p_28760, TSH58p_31685.
* R-S-Glutathione <=> R-S-Cysteinylglycine. R-S-Glutathione + H2O <=> R-S-Cysteinylglycine + L-Glutamate (R03916, EC 2.3.2.2). Catalysed by gamma-glutamyltranspeptidase / glutathione hydrolase: ggt, TSH58p_14785, TSH58p_20780.
* R-S-Cysteinylglycine <=> S-Substituted L-cysteine. R-S-Cysteinylglycine + H2O <=> S-Substituted L-cysteine + Glycine (R04951, EC 3.4.11.1, 3.4.11.2). Catalysed by leucyl aminopeptidase: TSH58p_13420, TSH58p_28260; aminopeptidase N: TSH58p_21955.
* Glutathione disulfide <=> Glutathione. 2 Glutathione + NADP+ <=> Glutathione disulfide + NADPH + H+ (R00115, EC 1.8.1.7). Catalysed by glutathione reductase (NADPH): gor (TSH58p_16975).
* Glutathione <=> 5-Oxoproline + Cys-Gly. Glutathione <=> Cys-Gly + 5-Oxoproline (R11861, EC 4.3.2.7). Catalysed by glutathione-specific gamma-glutamylcyclotransferase: TSH58p_27295.
* Glutathione disulfide <=> Glutathione. Hydrogen peroxide + 2 Glutathione <=> Glutathione disulfide + 2 H2O (R00274, EC 1.11.1.9). Catalysed by glutathione peroxidase: TSH58p_27815.
* Glutathione disulfide <=> Glutathione. 2 Glutathione + ROOH <=> Glutathione disulfide + H2O + ROH (R12578, EC 1.11.1.27). Catalysed by glutaredoxin/glutathione-dependent peroxiredoxin: TSH58p_16105.
* L-Fuculose 1-phosphate <=> Glycerone phosphate. L-Fuculose 1-phosphate <=> Glycerone phosphate + (S)-Lactaldehyde (R02262, EC 4.1.2.17). Catalysed by L-fuculose-phosphate aldolase: TSH58p_07945.
* L-Fucose <=> L-Fucono-1,5-lactone. L-Fucose + NAD+ <=> L-Fucono-1,5-lactone + NADH + H+ (R08926, EC 1.1.1.122). Catalysed by D-threo-aldose 1-dehydrogenase: TSH58p_01865.
* Nitroalkane <=> Nitrite. Ethylnitronate + Oxygen + Reduced FMN <=> Acetaldehyde + Nitrite + FMN + H2O (R00025, EC 1.13.12.16). Catalysed by nitronate monooxygenase: TSH58p_16800.
* Peptide <=> L-Proline. Peptide + H2O <=> L-Proline + Peptide (R00135, EC 3.4.11.5). Catalysed by proline iminopeptidase: pip (TSH58p_11895).
* 4-Carboxy-4-hydroxy-2-oxoadipate <=> Oxaloacetate. 4-Carboxy-4-hydroxy-2-oxoadipate <=> Oxaloacetate + Pyruvate (R00350, EC 4.1.3.17). Catalysed by 4-hydroxy-4-methyl-2-oxoglutarate aldolase: TSH58p_09825, TSH58p_18080, TSH58p_30750, TSH58p_30790, ligK.
* 4-Hydroxy-2-oxoglutarate <=> Glyoxylate. 4-Hydroxy-2-oxoglutarate <=> Pyruvate + Glyoxylate (R00470, EC 4.1.3.42). Catalysed by 2-dehydro-3-deoxyphosphogluconate aldolase / (4S)-4-hydroxy-2-oxoglutarate aldolase: TSH58p_19280.
* Formamide <=> Ammonia. Formamide + H2O <=> Formate + Ammonia (R00524, EC 3.5.1.49). Catalysed by formamidase: TSH58p_22960.
* Nitrile <=> Ammonia. Nitrile + 2 H2O <=> Carboxylate + Ammonia (R00540, EC 3.5.5.1). Catalysed by nitrilase: TSH58p_31640.
* L-Asparagine <=> L-Aspartate. ATP + L-Aspartate + L-Glutamine + H2O <=> AMP + Diphosphate + L-Asparagine + L-Glutamate (R00578, EC 6.3.5.4). Catalysed by asparagine synthase (glutamine-hydrolysing): TSH58p_00200, asnB (TSH58p_16365), asnB (TSH58p_24910).
* ITP <=> IMP. ITP + H2O <=> IMP + Diphosphate (R00720, EC 3.6.1.66). Catalysed by XTP/dITP diphosphohydrolase: rdgB; nucleoside triphosphate diphosphatase: TSH58p_21570.
* ITP <=> IDP. ATP + IDP <=> ADP + ITP (R00722, EC 2.7.4.6). Catalysed by nucleoside-diphosphate kinase: TSH58p_28340.
* Ethanol <=> Acetaldehyde. Ethanol + NAD+ <=> Acetaldehyde + NADH + H+ (R00754, EC 1.1.1.1). Catalysed by S-(hydroxymethyl)glutathione dehydrogenase / alcohol dehydrogenase: TSH58p_27700; acetaldehyde dehydrogenase / alcohol dehydrogenase: TSH58p_20000; alcohol dehydrogenase, propanol-preferring: TSH58p_31960.
* ADP-ribose <=> D-Ribose 5-phosphate. ADP-ribose + H2O <=> AMP + D-Ribose 5-phosphate (R01054, EC 3.6.1.13, 3.6.1.-). Catalysed by ADP-ribose diphosphatase: TSH58p_03995, nudF (TSH58p_04360), TSH58p_12625, TSH58p_18095.
* Butanal <=> Butanoyl-CoA. Butanal + CoA + NAD+ <=> Butanoyl-CoA + NADH + H+ (R01172, EC 1.2.1.10). Catalysed by acetaldehyde dehydrogenase / alcohol dehydrogenase: TSH58p_20000.
* O-Acetyl-L-homoserine <=> L-Homocysteine. O-Acetyl-L-homoserine + Hydrogen sulfide <=> L-Homocysteine + Acetate (R01287, EC 2.5.1.49). Catalysed by O-acetylhomoserine (thiol)-lyase: TSH58p_05320, TSH58p_15295, TSH58p_30620.
* Phenyllactate <=> Phenylpyruvate. Phenyllactate + NAD+ <=> Phenylpyruvate + NADH + H+ (R01370, EC 1.1.1.237). Catalysed by hydroxycarboxylate dehydrogenase B: TSH58p_29005.
* Phenyllactate <=> Phenylpyruvate. Phenyllactate + NADP+ <=> Phenylpyruvate + NADPH + H+ (R01371, EC 1.1.1.237). Catalysed by hydroxycarboxylate dehydrogenase B: TSH58p_29005.
* Acyl-[acyl-carrier protein] <=> trans-2,3-Dehydroacyl-[acyl-carrier protein]. Acyl-[acyl-carrier protein] + NADP+ <=> trans-2,3-Dehydroacyl-[acyl-carrier protein] + NADPH + H+ (R01404, EC 1.3.1.10). Catalysed by enoyl-[acyl-carrier protein] reductase I: TSH58p_04960, TSH58p_15895.
* 5-Methylcytosine <=> Thymine. 5-Methylcytosine + H2O <=> Thymine + Ammonia (R01411, EC 3.5.4.1). Catalysed by cytosine/creatinine deaminase: TSH58p_08335, TSH58p_20555.
* D-Xylonolactone <=> D-Xylonate. D-Xylonolactone + H2O <=> D-Xylonate (R02427, EC 3.1.1.110). Catalysed by xylono-1,5-lactonase: TSH58p_18660, TSH58p_21365.
* D-Xylonate <=> 2-Dehydro-3-deoxy-D-xylonate. D-Xylonate <=> 2-Dehydro-3-deoxy-D-xylonate + H2O (R02429, EC 4.2.1.82). Catalysed by xylonate dehydratase: TSH58p_21395.
* D-Xylose <=> D-Xylulose (R01432, EC 5.3.1.5). Catalysed by xylose isomerase: xylA.
* Cob(I)alamin <=> Cobamide coenzyme. ATP + Cob(I)alamin <=> Triphosphate + Cobamide coenzyme (R01492, EC 2.5.1.17). Catalysed by cob(I)alamin adenosyltransferase: TSH58p_24250; cob(I)alamin adenosyltransferase: cobO.
* Deoxycytidine <=> dCMP. dCMP + H2O <=> Deoxycytidine + Orthophosphate (R01664, EC 3.1.3.5, 3.1.3.89). Catalysed by 5'/3'-nucleotidase: TSH58p_22445; 5'-nucleotidase: TSH58p_24375; 5'-nucleotidase / UDP-sugar diphosphatase: TSH58p_04165, TSH58p_26130.
* Pyridoxal <=> Pyridoxamine. Pyridoxamine + H2O + Oxygen <=> Pyridoxal + Ammonia + Hydrogen peroxide (R01710, EC 1.4.3.5). Catalysed by pyridoxamine 5'-phosphate oxidase: pdxH.
* Pyridoxal <=> Pyridoxine. Pyridoxine + Oxygen <=> Pyridoxal + Hydrogen peroxide (R01711, EC 1.4.3.5). Catalysed by pyridoxamine 5'-phosphate oxidase: pdxH.
* (R)-S-Lactoylglutathione <=> (R)-Lactate. (R)-S-Lactoylglutathione + H2O <=> Glutathione + (R)-Lactate (R01736, EC 3.1.2.6). Catalysed by hydroxyacylglutathione hydrolase: TSH58p_24990, gloB (TSH58p_28765).
* O-Acetyl-L-homoserine <=> L-Homoserine. Acetyl-CoA + L-Homoserine <=> CoA + O-Acetyl-L-homoserine (R01776, EC 2.3.1.31). Catalysed by homoserine O-acetyltransferase/O-succinyltransferase: TSH58p_21655, TSH58p_28790; homoserine O-succinyltransferase/O-acetyltransferase: TSH58p_09375.
* O-Acetyl-L-homoserine <=> L-Homocysteine. O-Acetyl-L-homoserine + Thiosulfate + Thioredoxin + H+ <=> L-Homocysteine + Sulfite + Thioredoxin disulfide + Acetate (R02026). Catalysed by O-acetylhomoserine (thiol)-lyase: TSH58p_05320, TSH58p_15295, TSH58p_30620.
* Imidazole-4-acetaldehyde <=> Imidazole-4-acetate. Imidazole-4-acetaldehyde + NAD+ + H2O <=> Imidazole-4-acetate + NADH + H+ (R04065, EC 1.2.1.3). Catalysed by aldehyde dehydrogenase (NAD+): TSH58p_21130, TSH58p_31020.
* (S)-Lactaldehyde <=> Methylglyoxal. (S)-Lactaldehyde + NAD+ <=> Methylglyoxal + NADH + H+ (R10715, EC 1.1.1.6). Catalysed by glycerol dehydrogenase: gldA.
* Nicotinamide-beta-riboside <=> Nicotinamide. Nicotinamide-beta-riboside + Orthophosphate <=> Nicotinamide + alpha-D-Ribose 1-phosphate (R02294, EC 2.4.2.1). Catalysed by purine-nucleoside phosphorylase: TSH58p_06435.
* Nicotinamide-beta-riboside <=> Nicotinamide D-ribonucleotide. Nicotinamide D-ribonucleotide + H2O <=> Nicotinamide-beta-riboside + Orthophosphate (R02323, EC 3.1.3.5). Catalysed by 5'/3'-nucleotidase: TSH58p_22445; 5'-nucleotidase / UDP-sugar diphosphatase: TSH58p_04165, TSH58p_26130.
* Nicotinamide D-ribonucleotide <=> NAD+. NAD+ + H2O <=> AMP + Nicotinamide D-ribonucleotide (R00103, EC 3.6.1.22, 3.6.1.9). Catalysed by NAD+ diphosphatase: TSH58p_13500; nucleoside triphosphate diphosphatase: TSH58p_21570.
* Nicotinamide D-ribonucleotide <=> NAD+. ATP + Nicotinamide D-ribonucleotide <=> Diphosphate + NAD+ (R00137, EC 2.7.7.18). Catalysed by nicotinate-nucleotide adenylyltransferase: TSH58p_13715.
* Nicotinamide D-ribonucleotide <=> Nicotinate D-ribonucleotide. Nicotinamide D-ribonucleotide + H2O <=> Nicotinate D-ribonucleotide + Ammonia (R02322, EC 3.5.1.42). Catalysed by nicotinamide-nucleotide amidase: TSH58p_29905.
* Deoxycytidine <=> Deoxyuridine. Deoxycytidine + H2O <=> Deoxyuridine + Ammonia (R02485, EC 3.5.4.5). Catalysed by cytidine deaminase: cdd.
* Deoxyuridine <=> dUMP. dUMP + H2O <=> Deoxyuridine + Orthophosphate (R02102, EC 3.1.3.5, 3.1.3.89). Catalysed by 5'/3'-nucleotidase: TSH58p_22445; 5'-nucleotidase: TSH58p_24375; 5'-nucleotidase / UDP-sugar diphosphatase: TSH58p_04165, TSH58p_26130.
* Deoxyuridine <=> Uracil. Deoxyuridine + Orthophosphate <=> Uracil + 2-Deoxy-D-ribose 1-phosphate (R02484, EC 2.4.2.4, 2.4.2.1). Catalysed by thymidine phosphorylase: deoA; purine-nucleoside phosphorylase: TSH58p_06435.
* (R)-Lactaldehyde <=> Methylglyoxal. (R)-Lactaldehyde + NAD+ <=> Methylglyoxal + NADH + H+ (R02527, EC 1.1.1.79). Catalysed by glyoxylate/hydroxypyruvate reductase: TSH58p_13445.
* (R)-S-Lactoylglutathione <=> Methylglyoxal. (R)-S-Lactoylglutathione <=> Glutathione + Methylglyoxal (R02530, EC 4.4.1.5). Catalysed by lactoylglutathione lyase: gloA (TSH58p_05700), TSH58p_20850.
* beta-D-Fructose 6-phosphate <=> alpha-D-Glucose 6-phosphate. alpha-D-Glucose 6-phosphate <=> beta-D-Fructose 6-phosphate (R02740, EC 5.3.1.9). Catalysed by glucose-6-phosphate isomerase: TSH58p_08185.
* 2-Deoxy-D-ribose 5-phosphate <=> D-Glyceraldehyde 3-phosphate. 2-Deoxy-D-ribose 5-phosphate <=> D-Glyceraldehyde 3-phosphate + Acetaldehyde (R01066, EC 4.1.2.4). Catalysed by deoxyribose-phosphate aldolase: deoC (TSH58p_06430).
* 3-Oxoacyl-[acyl-carrier protein] <=> (3R)-3-Hydroxyacyl-[acyl-carrier protein]. (3R)-3-Hydroxyacyl-[acyl-carrier protein] + NADP+ <=> 3-Oxoacyl-[acyl-carrier protein] + NADPH + H+ (R02767, EC 1.1.1.100). Catalysed by 3-oxoacyl-[acyl-carrier protein] reductase: TSH58p_00025, TSH58p_00695, TSH58p_01010, TSH58p_03385, TSH58p_04055, fabG, TSH58p_25785, TSH58p_28385, TSH58p_29150, TSH58p_29220, TSH58p_31900.
* (3R)-3-Hydroxyacyl-[acyl-carrier protein] <=> trans-2,3-Dehydroacyl-[acyl-carrier protein]. (3R)-3-Hydroxyacyl-[acyl-carrier protein] <=> trans-2,3-Dehydroacyl-[acyl-carrier protein] + H2O (R10208, EC 4.2.1.59). Catalysed by 3-hydroxyacyl-[acyl-carrier-protein] dehydratase: fabZ.
* UDP-N-acetylmuramoyl-L-alanine <=> UDP-N-acetylmuramoyl-L-alanyl-D-glutamate. ATP + UDP-N-acetylmuramoyl-L-alanine + D-Glutamate <=> ADP + Orthophosphate + UDP-N-acetylmuramoyl-L-alanyl-D-glutamate (R02783, EC 6.3.2.9). Catalysed by UDP-N-acetylmuramoylalanine--D-glutamate ligase: TSH58p_14335.
* UDP-N-acetylmuramoyl-L-alanyl-gamma-D-glutamyl-L-lysine <=> UDPMurNAc(oyl-L-Ala-D-gamma-Glu-L-Lys-D-Ala-D-Ala). ATP + UDP-N-acetylmuramoyl-L-alanyl-gamma-D-glutamyl-L-lysine + D-Alanyl-D-alanine <=> ADP + Orthophosphate + UDPMurNAc(oyl-L-Ala-D-gamma-Glu-L-Lys-D-Ala-D-Ala) (R04573, EC 6.3.2.10). Catalysed by UDP-N-acetylmuramoyl-tripeptide--D-alanyl-D-alanine ligase: TSH58p_14345.
* UDPMurNAc(oyl-L-Ala-D-gamma-Glu-L-Lys-D-Ala-D-Ala) <=> MurAc(oyl-L-Ala-D-gamma-Glu-L-Lys-D-Ala-D-Ala)-diphospho-undecaprenol. UDPMurNAc(oyl-L-Ala-D-gamma-Glu-L-Lys-D-Ala-D-Ala) + di-trans,poly-cis-Undecaprenyl phosphate <=> UMP + MurAc(oyl-L-Ala-D-gamma-Glu-L-Lys-D-Ala-D-Ala)-diphospho-undecaprenol (R05629, EC 2.7.8.13). Catalysed by phospho-N-acetylmuramoyl-pentapeptide-transferase: TSH58p_14340.
* MurAc(oyl-L-Ala-D-gamma-Glu-L-Lys-D-Ala-D-Ala)-diphospho-undecaprenol <=> Undecaprenyl-diphospho-N-acetylmuramoyl-(N-acetylglucosamine)-L-alanyl-gamma-D-glutamyl-L-lysyl-D-alanyl-D-alanine. MurAc(oyl-L-Ala-D-gamma-Glu-L-Lys-D-Ala-D-Ala)-diphospho-undecaprenol + UDP-N-acetyl-alpha-D-glucosamine <=> Undecaprenyl-diphospho-N-acetylmuramoyl-(N-acetylglucosamine)-L-alanyl-gamma-D-glutamyl-L-lysyl-D-alanyl-D-alanine + UDP (R05662, EC 2.4.1.227). Catalysed by UDP-N-acetylglucosamine--N-acetylmuramyl-(pentapeptide) pyrophosphoryl-undecaprenol N-acetylglucosamine transferase: murG.
* XTP <=> Xanthosine 5'-phosphate. XTP + H2O <=> Xanthosine 5'-phosphate + Diphosphate (R02720, EC 3.6.1.66). Catalysed by XTP/dITP diphosphohydrolase: rdgB.
* Pantetheine <=> Pantetheine 4'-phosphate. ATP + Pantetheine <=> ADP + Pantetheine 4'-phosphate (R02971, EC 2.7.1.33). Catalysed by type III pantothenate kinase: TSH58p_05840.
* 3-Mercaptolactate <=> Mercaptopyruvate. 3-Mercaptolactate + NAD+ <=> Mercaptopyruvate + NADH + H+ (R03104, EC 1.1.1.27). Catalysed by L-lactate dehydrogenase: TSH58p_11490.
* UDP-N-acetylmuramoyl-L-alanine <=> UDP-N-acetylmuramate. ATP + UDP-N-acetylmuramate + L-Alanine <=> ADP + Orthophosphate + UDP-N-acetylmuramoyl-L-alanine (R03193, EC 6.3.2.8). Catalysed by UDP-N-acetylmuramate--alanine ligase: TSH58p_14315.
* 4-Trimethylammoniobutanal <=> 4-Trimethylammoniobutanoate. 4-Trimethylammoniobutanal + NAD+ + H2O <=> 4-Trimethylammoniobutanoate + NADH + H+ (R03283, EC 1.2.1.3). Catalysed by aldehyde dehydrogenase (NAD+): TSH58p_21130, TSH58p_31020.
* 2-Carboxy-2,5-dihydro-5-oxofuran-2-acetate <=> 3-Carboxy-cis,cis-muconate (R03307, EC 5.5.1.2). Catalysed by 3-carboxy-cis,cis-muconate cycloisomerase: pcaB (TSH58p_23060).
* (R)-3-(4-Hydroxyphenyl)lactate <=> 3-(4-Hydroxyphenyl)pyruvate. (R)-3-(4-Hydroxyphenyl)lactate + NAD+ <=> 3-(4-Hydroxyphenyl)pyruvate + NADH + H+ (R03337, EC 1.1.1.237). Catalysed by hydroxycarboxylate dehydrogenase B: TSH58p_29005.
* (R)-3-(4-Hydroxyphenyl)lactate <=> 3-(4-Hydroxyphenyl)pyruvate. (R)-3-(4-Hydroxyphenyl)lactate + NADP+ <=> 3-(4-Hydroxyphenyl)pyruvate + NADPH + H+ (R03339, EC 1.1.1.237). Catalysed by hydroxycarboxylate dehydrogenase B: TSH58p_29005.
* 2-Carboxy-2,5-dihydro-5-oxofuran-2-acetate <=> 2-Oxo-2,3-dihydrofuran-5-acetate. 2-Carboxy-2,5-dihydro-5-oxofuran-2-acetate <=> 2-Oxo-2,3-dihydrofuran-5-acetate + CO2 (R03470, EC 4.1.1.44). Catalysed by 4-carboxymuconolactone decarboxylase: TSH58p_07105, TSH58p_24470.
* 2',3'-Cyclic AMP <=> 3'-AMP. 2',3'-Cyclic AMP + H2O <=> 3'-AMP (R03537, EC 3.1.4.16). Catalysed by 2',3'-cyclic-nucleotide 2'-phosphodiesterase: TSH58p_16270.
* 3'-AMP <=> Adenosine. 3'-AMP + H2O <=> Adenosine + Orthophosphate (R01562, EC 3.1.3.6). Catalysed by 5'/3'-nucleotidase: TSH58p_22445.
* 2',3'-Cyclic UMP <=> 3'-UMP. 2',3'-Cyclic UMP + H2O <=> 3'-UMP (R03538, EC 3.1.4.16). Catalysed by 2',3'-cyclic-nucleotide 2'-phosphodiesterase: TSH58p_16270.
* 3'-UMP <=> Uridine. 3'-UMP + H2O <=> Uridine + Orthophosphate (R01877, EC 3.1.3.6). Catalysed by 5'/3'-nucleotidase: TSH58p_22445.
* Carbamate <=> Carbamoyl phosphate. ATP + Carbamate <=> ADP + Carbamoyl phosphate (R01395, EC 2.7.2.2, 6.3.5.5). Catalysed by carbamate kinase: arcC; carbamoyl-phosphate synthase large subunit: TSH58p_08970; carbamoyl-phosphate synthase small subunit: TSH58p_15700.
* D-Allose 6-phosphate <=> D-Allulose 6-phosphate (R09030, EC 5.3.1.6). Catalysed by ribose 5-phosphate isomerase B: rpiB.
* L-Selenocysteine <=> L-Alanine + Hydrogen selenide. L-Selenocysteine + Reduced acceptor <=> Hydrogen selenide + L-Alanine + Acceptor (R03599, EC 4.4.1.16). Catalysed by cysteine desulfurase / selenocysteine lyase: TSH58p_07840, TSH58p_21920, TSH58p_30540.
* Phylloquinone <=> Phylloquinol. Phylloquinone + NADH + H+ <=> Phylloquinol + NAD+ (R03816, EC 1.6.5.2). Catalysed by NAD(P)H dehydrogenase (quinone): TSH58p_27340, TSH58p_31305; NAD(P)H dehydrogenase (quinone): wrbA; NAD(P)H dehydrogenase (quinone): TSH58p_18890.
* Glutaminyl-tRNA <=> L-Glutamyl-tRNA(Gln). Glutaminyl-tRNA + L-Glutamate + Orthophosphate + ADP <=> L-Glutamyl-tRNA(Gln) + L-Glutamine + ATP + H2O (R03905, EC 6.3.5.7). Catalysed by aspartyl-tRNA(Asn)/glutamyl-tRNA(Gln) amidotransferase subunit A: TSH58p_02220, TSH58p_02945, TSH58p_20785, TSH58p_20950, TSH58p_28945, TSH58p_31935; aspartyl-tRNA(Asn)/glutamyl-tRNA(Gln) amidotransferase subunit B: TSH58p_28950; aspartyl-tRNA(Asn)/glutamyl-tRNA(Gln) amidotransferase subunit C: TSH58p_28940.
* 2',3'-Cyclic CMP <=> 3'-CMP. 2',3'-Cyclic CMP + H2O <=> 3'-CMP (R03929, EC 3.1.4.16). Catalysed by 2',3'-cyclic-nucleotide 2'-phosphodiesterase: TSH58p_16270.
* 3'-CMP <=> Cytidine. 3'-CMP + H2O <=> Cytidine + Orthophosphate (R02370, EC 3.1.3.6). Catalysed by 5'/3'-nucleotidase: TSH58p_22445.
* 3-Hydroxyisovaleryl-CoA <=> 3-Methylcrotonyl-CoA. 3-Hydroxyisovaleryl-CoA <=> 3-Methylcrotonyl-CoA + H2O (R04137, EC 4.2.1.17). Catalysed by enoyl-CoA hydratase: TSH58p_11535.
* (2S,3S)-3-Hydroxy-2-methylbutanoyl-CoA <=> 2-Methylbut-2-enoyl-CoA. (2S,3S)-3-Hydroxy-2-methylbutanoyl-CoA <=> 2-Methylbut-2-enoyl-CoA + H2O (R04204, EC 4.2.1.17). Catalysed by enoyl-CoA hydratase: TSH58p_11535.
* 2-Methylbut-2-enoyl-CoA <=> (S)-2-Methylbutanoyl-CoA. (S)-2-Methylbutanoyl-CoA + Acceptor <=> 2-Methylbut-2-enoyl-CoA + Reduced acceptor (R03172, EC 1.3.8.1, 1.3.8.7). Catalysed by butyryl-CoA dehydrogenase: TSH58p_00460; acyl-CoA dehydrogenase: TSH58p_00955, TSH58p_01420, TSH58p_16650, TSH58p_25125.
* 2-Hydroxy-2-hydropyrone-4,6-dicarboxylate <=> 2-Pyrone-4,6-dicarboxylate. 2-Hydroxy-2-hydropyrone-4,6-dicarboxylate + NAD+ <=> 2-Pyrone-4,6-dicarboxylate + NADH + H+ (R04278, EC 1.1.1.312). Catalysed by 2-hydroxy-4-carboxymuconate semialdehyde hemiacetal dehydrogenase: TSH58p_32540.
* 2-Pyrone-4,6-dicarboxylate <=> (1E)-4-Oxobut-1-ene-1,2,4-tricarboxylate. 2-Pyrone-4,6-dicarboxylate + H2O <=> (1E)-4-Oxobut-1-ene-1,2,4-tricarboxylate (R04277, EC 3.1.1.57). Catalysed by 2-pyrone-4,6-dicarboxylate lactonase: TSH58p_32560.
* (1E)-4-Oxobut-1-ene-1,2,4-tricarboxylate <=> (1E,3E)-4-Hydroxybuta-1,3-diene-1,2,4-tricarboxylate (R07839, EC 5.3.2.8). Catalysed by 4-oxalomesaconate tautomerase: TSH58p_32555.
* 2-Hydroxy-2-hydropyrone-4,6-dicarboxylate <=> 2-Pyrone-4,6-dicarboxylate. 2-Hydroxy-2-hydropyrone-4,6-dicarboxylate + NADP+ <=> 2-Pyrone-4,6-dicarboxylate + NADPH + H+ (R04279, EC 1.1.1.312). Catalysed by 2-hydroxy-4-carboxymuconate semialdehyde hemiacetal dehydrogenase: TSH58p_32540.
* 4-Carboxy-4-hydroxy-2-oxoadipate <=> (1E)-4-Oxobut-1-ene-1,2,4-tricarboxylate. 4-Carboxy-4-hydroxy-2-oxoadipate <=> (1E)-4-Oxobut-1-ene-1,2,4-tricarboxylate + H2O (R04478, EC 4.2.1.83). Catalysed by 4-oxalomesaconate hydratase: TSH58p_32545.
* Phenylpropanoate <=> cis-3-(Carboxy-ethyl)-3,5-cyclo-hexadiene-1,2-diol. Phenylpropanoate + Oxygen + NADH + H+ <=> cis-3-(Carboxy-ethyl)-3,5-cyclo-hexadiene-1,2-diol + NAD+ (R06782, EC 1.14.12.19). Catalysed by 3-phenylpropionate/trans-cinnamate dioxygenase ferredoxin reductase component: TSH58p_32575.
* 5-Hydroxyindoleacetaldehyde <=> 5-Hydroxyindoleacetate. 5-Hydroxyindoleacetaldehyde + NAD+ + H2O <=> 5-Hydroxyindoleacetate + H+ + NADH (R04903, EC 1.2.1.3). Catalysed by aldehyde dehydrogenase (NAD+): TSH58p_21130, TSH58p_31020.
* L-Selenocystathionine <=> Selenohomocysteine. L-Selenocystathionine + H2O <=> Selenohomocysteine + Ammonia + Pyruvate (R04941, EC 4.4.1.13). Catalysed by cysteine-S-conjugate beta-lyase: metC.
* Selenohomocysteine <=> L-Selenomethionine. Selenohomocysteine + 5-Methyltetrahydropteroyltri-L-glutamate <=> L-Selenomethionine + Tetrahydropteroyltri-L-glutamate (R09365, EC 2.1.1.13). Catalysed by 5-methyltetrahydrofolate--homocysteine methyltransferase: metH.
* L-Selenomethionine <=> Methaneselenol. L-Selenomethionine + H2O <=> Methaneselenol + Ammonia + 2-Oxobutanoate (R04770, EC 4.4.1.11). Catalysed by methionine-gamma-lyase: TSH58p_30565.
* L-Selenomethionine <=> Selenomethionyl-tRNA(Met). ATP + L-Selenomethionine + tRNA(Met) <=> AMP + Diphosphate + Selenomethionyl-tRNA(Met) (R04773, EC 6.1.1.10). Catalysed by methionyl-tRNA synthetase: TSH58p_04530.
* D-Urobilinogen <=> Bilirubin beta-diglucuronide. Bilirubin beta-diglucuronide + 2 H2O + 3 Reduced acceptor <=> D-Urobilinogen + 2 D-Glucuronate + 3 Acceptor (R04979, EC 3.2.1.31). Catalysed by beta-glucuronidase: TSH58p_32285.
* 2',3'-Cyclic GMP <=> Guanosine 3'-phosphate. 2',3'-Cyclic GMP + H2O <=> Guanosine 3'-phosphate (R05135, EC 3.1.4.16). Catalysed by 2',3'-cyclic-nucleotide 2'-phosphodiesterase: TSH58p_16270.
* Guanosine 3'-phosphate <=> Guanosine. Guanosine 3'-phosphate + H2O <=> Guanosine + Orthophosphate (R02148, EC 3.1.3.6). Catalysed by 5'/3'-nucleotidase: TSH58p_22445.
* Ethanol <=> Acetaldehyde. Ethanol + 2 Ferricytochrome c <=> 2 Ferrocytochrome c + Acetaldehyde + 2 H+ (R05198, EC 1.1.2.8). Catalysed by alcohol dehydrogenase (cytochrome c): TSH58p_13895, TSH58p_31735.
* trans-3-Chloroacrylic acid <=> trans-3-Chloroallyl aldehyde. trans-3-Chloroallyl aldehyde + H2O <=> trans-3-Chloroacrylic acid + 2 H+ (R05237, EC 1.2.1.3). Catalysed by aldehyde dehydrogenase (NAD+): TSH58p_21130, TSH58p_31020.
* trans-3-Chloroallyl aldehyde <=> trans-3-Chloro-2-propene-1-ol. trans-3-Chloro-2-propene-1-ol + NAD+ <=> trans-3-Chloroallyl aldehyde + NADH + H+ (R05233, EC 1.1.1.1). Catalysed by S-(hydroxymethyl)glutathione dehydrogenase / alcohol dehydrogenase: TSH58p_27700; acetaldehyde dehydrogenase / alcohol dehydrogenase: TSH58p_20000; alcohol dehydrogenase, propanol-preferring: TSH58p_31960.
* cis-3-Chloroacrylic acid <=> cis-3-Chloroallyl aldehyde. cis-3-Chloroallyl aldehyde + H2O <=> cis-3-Chloroacrylic acid + 2 H+ (R05238, EC 1.2.1.3). Catalysed by aldehyde dehydrogenase (NAD+): TSH58p_21130, TSH58p_31020.
* cis-3-Chloroallyl aldehyde <=> cis-3-Chloro-2-propene-1-ol. cis-3-Chloro-2-propene-1-ol + NAD+ <=> cis-3-Chloroallyl aldehyde + NADH + H+ (R05234, EC 1.1.1.1). Catalysed by S-(hydroxymethyl)glutathione dehydrogenase / alcohol dehydrogenase: TSH58p_27700; acetaldehyde dehydrogenase / alcohol dehydrogenase: TSH58p_20000; alcohol dehydrogenase, propanol-preferring: TSH58p_31960.
* Chloroacetic acid <=> Chloroacetaldehyde. Chloroacetaldehyde + NAD+ + H2O <=> Chloroacetic acid + NADH + H+ (R05286, EC 1.2.1.3). Catalysed by aldehyde dehydrogenase (NAD+): TSH58p_21130, TSH58p_31020.
* Chloroacetaldehyde <=> 2-Chloroethanol. 2-Chloroethanol + 2 Ferricytochrome c <=> Chloroacetaldehyde + 2 Ferrocytochrome c + 2 H+ (R05285, EC 1.1.2.8). Catalysed by alcohol dehydrogenase (cytochrome c): TSH58p_13895, TSH58p_31735.
* Chloroacetic acid <=> Glycolate. Chloroacetic acid + H2O <=> Glycolate + Hydrochloric acid (R05287, EC 3.8.1.2, 3.8.1.3). Catalysed by 2-haloacid dehalogenase: TSH58p_14800; haloacetate dehalogenase: TSH58p_13605.
* 2-Chloromaleylacetate <=> 2-Maleylacetate. 2-Chloromaleylacetate + NADH <=> 2-Maleylacetate + NAD+ + Cl- (R05355, EC 1.3.1.32). Catalysed by maleylacetate reductase: TSH58p_01375.
* cis-2-Chloro-4-carboxymethylenebut-2-en-1,4-olide <=> 2-Chloromaleylacetate. cis-2-Chloro-4-carboxymethylenebut-2-en-1,4-olide + H2O <=> 2-Chloromaleylacetate (R05511, EC 3.1.1.45). Catalysed by carboxymethylenebutenolidase: TSH58p_05580, TSH58p_05790, TSH58p_12380.
* Cobalt-precorrin 3 <=> Cobalt-precorrin 4. Cobalt-precorrin 3 + S-Adenosyl-L-methionine <=> Cobalt-precorrin 4 + S-Adenosyl-L-homocysteine (R05809, EC 2.1.1.131). Catalysed by precorrin-3B C17-methyltransferase / cobalt-factor III methyltransferase: cobJ.
* L-Allothreonine <=> Glycine. L-Allothreonine <=> Glycine + Acetaldehyde (R06171, EC 4.1.2.48). Catalysed by threonine aldolase: TSH58p_15965.
* 4-Fluoromuconolactone <=> 2-Maleylacetate. 4-Fluoromuconolactone + H2O <=> 2-Maleylacetate + Hydrofluoric acid (R08121, EC 3.1.1.45). Catalysed by carboxymethylenebutenolidase: TSH58p_05580, TSH58p_05790, TSH58p_12380.
* Linamarin <=> Acetone cyanohydrin. Linamarin + H2O <=> Acetone cyanohydrin + beta-D-Glucose (R10040, EC 3.2.1.21). Catalysed by beta-glucosidase: TSH58p_00525, TSH58p_00530, TSH58p_00565, TSH58p_24240.
* Propane-1,2-diol <=> Hydroxyacetone. Propane-1,2-diol + NAD+ <=> Hydroxyacetone + NADH + H+ (R10717, EC 1.1.1.6). Catalysed by glycerol dehydrogenase: gldA.
* (S)-2-Aminobutanoate <=> 2-Oxobutanoate. (S)-2-Aminobutanoate + 2-Oxoglutarate <=> 2-Oxobutanoate + L-Glutamate (R10991, EC 2.6.1.42). Catalysed by branched-chain amino acid aminotransferase: TSH58p_02100, TSH58p_09310, TSH58p_28225.
* (S)-2-Aminobutanoate <=> gamma-L-Glutamyl-L-2-aminobutyrate. ATP + L-Glutamate + (S)-2-Aminobutanoate <=> ADP + Orthophosphate + gamma-L-Glutamyl-L-2-aminobutyrate (R10993, EC 6.3.2.2). Catalysed by glutamate---cysteine ligase: TSH58p_14775.
* gamma-L-Glutamyl-L-2-aminobutyrate <=> Ophthalmate. ATP + gamma-L-Glutamyl-L-2-aminobutyrate + Glycine <=> ADP + Orthophosphate + Ophthalmate (R10994, EC 6.3.2.3). Catalysed by glutathione synthase: TSH58p_10650.
* Oxamate <=> Oxalate. Oxamate + H2O <=> Oxalate + Ammonia (R11617, EC 3.5.1.126). Catalysed by oxamate amidohydrolase: TSH58p_08365, TSH58p_19460.
* H. pylori KDO2-lipid IVA <=> Stearoyl-KDO2-lipid IVA. Octadecanoyl-[acyl-carrier protein] + H. pylori KDO2-lipid IVA <=> Stearoyl-KDO2-lipid IVA + Acyl-carrier protein (R12193, EC 2.3.1.-). Catalysed by Kdo2-lipid IVA lauroyltransferase/acyltransferase: TSH58p_14685.
* Acyl-[acyl-carrier protein] <=> Acyl phosphate. Acyl-[acyl-carrier protein] + Orthophosphate <=> Acyl phosphate + Acyl-carrier protein (R12240, EC 2.3.1.274). Catalysed by phosphate acyltransferase: TSH58p_17315.
* Daidzin <=> Daidzein. Daidzin + H2O <=> Daidzein + beta-D-Glucose (R13051, EC 3.2.1.21). Catalysed by beta-glucosidase: TSH58p_00525, TSH58p_00530, TSH58p_00565, TSH58p_24240.
* Acyl-[acyl-carrier protein] + Malonyl-[acyl-carrier protein] <=> 3-Oxoacyl-[acyl-carrier protein] + CO2 + Acyl-carrier protein (R02768, EC 2.3.1.179). Catalysed by 3-oxoacyl-[acyl-carrier-protein] synthase II: fabF.

[Other genes on the map]
* ccoN (TSH58p_11620): cytochrome-c oxidase, cbb3-type subunit I [K00404; EC 7.1.1.9]
* ccoO (TSH58p_11625): cytochrome c oxidase cbb3-type subunit II [K00405]
* ccoP (TSH58p_11635): cytochrome c oxidase cbb3-type subunit III [K00406]
* petA (TSH58p_23915): ubiquinol-cytochrome c reductase iron-sulfur subunit [K00411; EC 7.1.1.8]
* TSH58p_07915: F0F1 ATP synthase subunit A [K02108]
* TSH58p_13655: ATP synthase subunit alpha [K02111; EC 7.1.2.2, 7.2.2.1]
* atpD (TSH58p_13665): F0F1 ATP synthase subunit beta [K02112; EC 7.1.2.2, 7.2.2.1]
* ctaD (TSH58p_16030): cytochrome c oxidase subunit I [K02274; EC 7.1.1.9]
* TSH58p_22235: hypothetical protein [K02274; EC 7.1.1.9]
* coxB (TSH58p_16025): cytochrome c oxidase subunit II [K02275; EC 7.1.1.9]
* coxB (TSH58p_18785): cytochrome c oxidase subunit II [K02275; EC 7.1.1.9]
* TSH58p_22240: hypothetical protein [K02275; EC 7.1.1.9]
* TSH58p_16050: cytochrome c oxidase subunit 3 [K02276; EC 7.1.1.9]
* cyoC (TSH58p_02585): cytochrome o ubiquinol oxidase subunit III [K02299]
* cyoD (TSH58p_02590): cytochrome o ubiquinol oxidase subunit IV [K02300]
* TSH58p_24165: glycosyl transferase [K02849; EC 2.4.99.25]
* TSH58p_14355: penicillin-binding protein [K03587; EC 3.4.16.4]
* TSH58p_09395: monofunctional biosynthetic peptidoglycan transglycosylase [K03814; EC 2.4.99.28]
* TSH58p_21075: glycosyl transferase [K03814; EC 2.4.99.28]
* TSH58p_07655: FAD-dependent oxidoreductase [K03885; EC 1.6.5.9]
* TSH58p_12270: FAD-dependent oxidoreductase [K03885; EC 1.6.5.9]
* TSH58p_09175: penicillin-binding protein [K05366; EC 2.4.99.28, 3.4.16.4]
* TSH58p_10280: carboxypeptidase [K05366; EC 2.4.99.28, 3.4.16.4]
* TSH58p_14820: penicillin-binding protein [K05366; EC 2.4.99.28, 3.4.16.4]
* mrdA (TSH58p_06480): penicillin-binding protein 2 [K05515; EC 3.4.16.4]
* TSH58p_04515: D-alanyl-D-alanine carboxypeptidase [K07258; EC 3.4.16.4]
* TSH58p_26495: D-alanyl-D-alanine carboxypeptidase [K07259; EC 3.4.16.4, 3.4.21.-]
* TSH58p_00805: cytochrome c family protein [K08738]
* TSH58p_13640: chemotaxis protein [K08738]
* TSH58p_21960: cytochrome c family protein [K08738]
* TSH58p_12600: phytoene desaturase [K10210; EC 1.14.99.44]
* ctaD (TSH58p_18780): cytochrome c oxidase subunit I [K15408; EC 7.1.1.9]

This pathway is Metabolic pathways - Azospirillum sp. TSH58.
KEGG pathway azt01100

[Modules complete in this genome]
* Valine/isoleucine biosynthesis, pyruvate => valine / 2-oxobutanoate => isoleucine (M00019)
* Serine biosynthesis, glycerate-3P => serine (M00020)
* Cysteine biosynthesis, serine => cysteine (M00021)
* Shikimate pathway, phosphoenolpyruvate + erythrose-4P => chorismate (M00022)
* Tryptophan biosynthesis, chorismate => tryptophan (M00023)
* Histidine biosynthesis, PRPP => histidine (M00026)
* Ornithine biosynthesis, glutamate => ornithine (M00028)
* De novo purine biosynthesis, PRPP + glutamine => IMP (M00048)
* Adenine ribonucleotide biosynthesis, IMP => ADP,ATP (M00049)
* Guanine ribonucleotide biosynthesis, IMP => GDP,GTP (M00050)
* Pyrimidine ribonucleotide biosynthesis, UMP => UDP/UTP,CDP/CTP (M00052)
* Cytochrome c oxidase, cbb3-type (M00156)
* Polyamine biosynthesis, arginine => ornithine => putrescine (M00134)
* beta-Oxidation, acyl-CoA synthesis (M00086)
* Glucuronate degradation, glucuronate => pyruvate + glyceraldehyde-3P (M00061)
* ADP-LDmanHep biosynthesis, sedoheptulose-7P => ADP-LDmanHep (M00064)
* Histidine degradation, histidine => N-formiminoglutamate => glutamate (M00045)
* Succinate dehydrogenase, prokaryotes (M00149)
* Citrate cycle, first carbon oxidation, oxaloacetate => 2-oxoglutarate (M00010)
* Citrate cycle, second carbon oxidation, 2-oxoglutarate => oxaloacetate (M00011)
* Glyoxylate cycle (M00012)
* Glycolysis, core module involving three-carbon compounds (M00002)
* Gluconeogenesis, oxaloacetate => fructose-6P (M00003)
* PRPP biosynthesis, ribose-5P => PRPP (M00005)
* Glycolysis (Embden-Meyerhof pathway), glucose => pyruvate (M00001)
* NAD biosynthesis, aspartate => quinolinate => NAD (M00115)
* Glutathione biosynthesis, glutamate => glutathione (M00118)
* Pantothenate biosynthesis, valine/L-aspartate => pantothenate (M00119)
* Pentose phosphate pathway, non-oxidative phase, fructose-6P => ribose-5P (M00007)
* Citrate cycle (TCA cycle, Krebs cycle) (M00009)
* Proline biosynthesis, glutamate => proline (M00015)
* Lysine biosynthesis, succinyl-DAP pathway, aspartate => lysine (M00016)
* Threonine biosynthesis, aspartate => homoserine => threonine (M00018)
* Coenzyme A biosynthesis, pantothenate => CoA (M00120)
* Cobalamin biosynthesis, cobyrinate a,c-diamide => cobalamin (M00122)
* Biotin biosynthesis, pimeloyl-ACP/CoA => biotin (M00123)
* Propanoyl-CoA metabolism, propanoyl-CoA => succinyl-CoA (M00741)
* Denitrification, nitrate => nitrogen (M00529)
* Cytochrome bc1 complex respiratory unit (M00151)
* Cytochrome c oxidase, prokaryotes (M00155)
* UDP-Glc biosynthesis, Glc => UDP-Glc (M00549)
* Galactonate degradation, De Ley-Doudoroff pathway, galactonate => glycerate-3P (M00552)
* Glycine cleavage system (M00621)
* Cytochrome o ubiquinol oxidase (M00417)
* Assimilatory nitrate reduction, nitrate => ammonia (M00531)
* Trehalose biosynthesis, D-glucose-1P => trehalose (M00565)
* Isoleucine biosynthesis, threonine => 2-oxobutanoate => isoleucine (M00570)
* Pimeloyl-ACP biosynthesis, BioC-BioH pathway, malonyl-ACP => pimeloyl-ACP (M00572)
* Galacturonate degradation, bacteria, galacturonate => pyruvate + glyceraldehyde-3P (M00631)
* Phosphate acetyltransferase-acetate kinase pathway, acetyl-CoA => acetate (M00579)
* Leucine biosynthesis, 2-oxoisovalerate => 2-oxoisocaproate (M00432)
* Fatty acid biosynthesis, initiation (M00082)
* Fatty acid biosynthesis, elongation (M00083)
* CAM (Crassulacean acid metabolism), dark (M00168)
* Pyruvate oxidation, pyruvate => acetyl-CoA (M00307)
* beta-Oxidation (M00087)
* Phosphatidylcholine (PC) biosynthesis, PE => PC (M00091)
* Phosphatidylethanolamine (PE) biosynthesis, PA => PS => PE (M00093)
* CAM (Crassulacean acid metabolism), light (M00169)
* Nitrogen fixation, nitrogen => ammonia (M00175)
* Arginine biosynthesis, ornithine => arginine (M00844)
* dTDP-L-Rha biosynthesis, Glc-1P => dTDP-L-Rha (M00793)
* Glycogen biosynthesis, glucose-1P => glycogen/starch (M00854)
* Lipoic acid biosynthesis, plants and bacteria, octanoyl-ACP => dihydrolipoyl-E2/H (M00881)
* Molybdenum cofactor biosynthesis, GTP => molybdenum cofactor (M00880)
* Proline degradation, proline => glutamate (M00970)
* Guanine ribonucleotide degradation, GMP => Urate (M00959)
* UDP-GlcNAc biosynthesis, prokaryotes, Fru-6P => UDP-GlcNAc (M00909)
* Adenine ribonucleotide degradation, AMP => Urate (M00958)
* UDP-MurNAc biosynthesis, Fru-6P => UDP-MurNAc (M00995)
* GDP-L-Fuc biosynthesis, GDP-Man => GDP-L-Fuc (M01016)
* UDP-GlcA/GalA biosynthesis, UDP-Glc => UDP-GlcA => UDP-GalA (M00999)
* GDP-D-Rha4N biosynthesis, Fru-6P => GDP-D-Rha4N (M01006)
* UDP-Galf biosynthesis, UDP-Glc => UDP-Galf (M01004)
* GDP-Man biosynthesis, Fru-6P => GDP-Man (M01000)

[Related pathways]
* Glycolysis / Gluconeogenesis; Citrate cycle (TCA cycle); Pentose phosphate pathway; Pentose and glucuronate interconversions; Fructose and mannose metabolism; Galactose metabolism; Ascorbate and aldarate metabolism; Fatty acid biosynthesis; Fatty acid degradation; Mycolic acid biosynthesis; Ubiquinone and other terpenoid-quinone biosynthesis; Oxidative phosphorylation; Arginine biosynthesis; Purine metabolism; Pyrimidine metabolism; Alanine, aspartate and glutamate metabolism; Glycine, serine and threonine metabolism; Monobactam biosynthesis; Cysteine and methionine metabolism; Valine, leucine and isoleucine degradation; Valine, leucine and isoleucine biosynthesis; Lysine biosynthesis; Lysine degradation; Penicillin and cephalosporin biosynthesis; Arginine and proline metabolism; Carbapenem biosynthesis; Histidine metabolism; Tyrosine metabolism; Phenylalanine metabolism; Chlorocyclohexane and chlorobenzene degradation; Benzoate degradation; Fluorobenzoate degradation; Tryptophan metabolism; Phenylalanine, tyrosine and tryptophan biosynthesis; Novobiocin biosynthesis; beta-Alanine metabolism; Taurine and hypotaurine metabolism; Selenocompound metabolism; Cyanoamino acid metabolism; D-Amino acid metabolism; Glutathione metabolism; Starch and sucrose metabolism; Amino sugar and nucleotide sugar metabolism; Streptomycin biosynthesis; Polyketide sugar unit biosynthesis; Acarbose and validamycin biosynthesis; Lipopolysaccharide biosynthesis; O-Antigen nucleotide sugar biosynthesis; Exopolysaccharide biosynthesis; Peptidoglycan biosynthesis; Teichoic acid biosynthesis; Glycerolipid metabolism; Inositol phosphate metabolism; Glycerophospholipid metabolism; Arabinogalactan biosynthesis - Mycobacterium; alpha-Linolenic acid metabolism; Pyruvate metabolism; Dioxin degradation; Xylene degradation; Toluene degradation; Chloroalkane and chloroalkene degradation; Naphthalene degradation; Aminobenzoate degradation; Glyoxylate and dicarboxylate metabolism; Nitrotoluene degradation; Propanoate metabolism; Styrene degradation; Butanoate metabolism; C5-Branched dibasic acid metabolism; One carbon pool by folate; Methane metabolism; Carbon fixation by Calvin cycle; Other carbon fixation pathways; Thiamine metabolism; Riboflavin metabolism; Vitamin B6 metabolism; Nicotinate and nicotinamide metabolism; Pantothenate and CoA biosynthesis; Biotin metabolism; Lipoic acid metabolism; Folate biosynthesis; Porphyrin metabolism; Terpenoid backbone biosynthesis; Carotenoid biosynthesis; Pinene, camphor and geraniol degradation; Sesquiterpenoid and triterpenoid biosynthesis; Nitrogen metabolism; Sulfur metabolism; Caprolactam degradation; Degradation of flavonoids; Biosynthesis of various plant secondary metabolites; Biosynthesis of unsaturated fatty acids; Biosynthesis of siderophore group nonribosomal peptides; Biosynthesis of vancomycin group antibiotics
